One subsystem of AGORA2 Enterococcus faecium E2134, a genome-scale metabolic model of Enterococcus faecium E2134, version 2.01: 22 reactions and 16 genes.

reaction | equation | compartment | EC | gene rule | PMID
Carbamoyl-Phosphate Synthase (Glutamine-Hydrolysing) | 2 ATP + L-glutamine + H2O + Bicarbonate → 2 ADP + Carbamoyl phosphate + L-glutamate + 2 H+ + phosphate | cytosol | 6.3.5.5 | 1138919.3.904_4.peg or 1138919.3.905_1.peg | -
aspartate carbamoyltransferase | L-aspartate + Carbamoyl phosphate → N-Carbamoyl-L-aspartate + H+ + phosphate | cytosol | 2.1.3.2 | 1138919.3.902_5.peg | -
Dihydroorotase | (S)-dihydroorotate + H2O ⇌ N-Carbamoyl-L-aspartate + H+ | cytosol | 3.5.2.3 | 1138919.3.903_6.peg | -
CTP Synthase (Glutamine) | ATP + L-glutamine + H2O + UTP → ADP + CTP + L-glutamate + 2 H+ + phosphate | cytosol | 6.3.4.2 | 1138919.3.302_19.peg | -
Fumarate dependent DHORD | (S)-dihydroorotate + Fumarate → Orotate + Succinate | cytosol | 1.3.98.1 | 1138919.3.977_9.peg | -
Orotidine-5-phosphate pyrophosphate phosphoribosyltransferase | Orotate + 5-Phospho-alpha-D-ribose 1-diphosphate → Orotidine 5-phosphate + Diphosphate | cytosol | 2.4.2.10 | 1138919.3.909_13.peg | -
Orotidine-5-Phosphate Decarboxylase | H+ + Orotidine 5-phosphate → CO2 + UMP | cytosol | 4.1.1.23 | 1138919.3.908_14.peg | -
Uridine Kinase (ATP:Uridine) | ATP + Uridine → ADP + H+ + UMP | cytosol | 2.7.1.213, 2.7.1.48 | OKE_RS15940 | -
cytidine kinase (dCTP:Cytidine) | Cytidine + dCTP → CMP + dCDP + H+ | cytosol | 2.7.1.48 | OKE_RS15940 | -
cytidine kinase (dUTP:Cytidine) | Cytidine + dUTP → CMP + dUDP + H+ | cytosol | 2.7.1.48 | OKE_RS15940 | -
cytidine kinase (dATP:Cytidine) | Cytidine + dATP → CMP + dADP + H+ | cytosol | 2.7.1.48 | OKE_RS15940 | -
cytidine kinase (dGTP:Cytidine) | Cytidine + dGTP → CMP + dGDP + H+ | cytosol | 2.7.1.48 | OKE_RS15940 | -
cytidine kinase (dTTP:Cytidine) | Cytidine + dTTP → CMP + dTDP + H+ | cytosol | 2.7.1.48 | OKE_RS15940 | -
uridine kinase (GTP:Uridine) | GTP + Uridine → GDP + H+ + UMP | cytosol | 2.7.1.48 | OKE_RS15940 | -
uridine kinase (ITP:Uridine) | ITP(3-) + Uridine → H+ + IDP(3-) + UMP | cytosol | 2.7.1.48 | OKE_RS15940 | -
uridine kinase (UTP:Uridine) | Uridine + UTP → H+ + UDP + UMP | cytosol | 2.7.1.48 | OKE_RS15940 | -
uridine kinase (dCTP:Uridine) | dCTP + Uridine → dCDP + H+ + UMP | cytosol | 2.7.1.48 | OKE_RS15940 | -
uridine kinase (dUTP:Uridine) | dUTP + Uridine → dUDP + H+ + UMP | cytosol | 2.7.1.48 | OKE_RS15940 | -
uridine kinase (dATP:Uridine) | dATP + Uridine → dADP + H+ + UMP | cytosol | 2.7.1.48 | OKE_RS15940 | -
uridine kinase (dGTP:Uridine) | dGTP + Uridine → dGDP + H+ + UMP | cytosol | 2.7.1.48 | OKE_RS15940 | -
uridine kinase (dTTP:Uridine) | dTTP + Uridine → dTDP + H+ + UMP | cytosol | 2.7.1.48 | OKE_RS15940 | -
yUMP synthetase | alpha-D-Ribose 5-phosphate + uracil ⇌ H2O + Pseudouridine 5-phosphate | cytosol | 4.2.1.70 | (OKE_RS11940 and (OKE_RS15535 or OKE_RS16340)) or unknown genes and (OKE_RS18950 or OKE_RS15950) and unknown gene and OKE_RS09265 and OKE_RS10485) | -

Subsystem: Pyrimidine synthesis